A KEGG organism pathway
Organism: Pantoea jilinensis (Prokaryotes > Bacteria > Enterobacteria > Pantoea)
The steps and any description are KEGG's general ones. This genome's genes are matched to them by orthology.
Only part of this genome's gene assignments is listed here.

Reaction sequence 1
1) Pyruvate => (S)-2-Acetolactate. (S)-2-Acetolactate + CO2 <=> 2 Pyruvate (R00226, EC 2.2.1.6). Catalysed by acetolactate synthase I/III small subunit: ilvN (KTJ90_15895); acetolactate synthase II small subunit: ilvM (KTJ90_00980).
2) (S)-2-Acetolactate <=> 3-Hydroxy-3-methyl-2-oxobutanoic acid (R05071, EC 1.1.1.86). Catalysed by ketol-acid reductoisomerase: ilvC (KTJ90_01005).
3) 3-Hydroxy-3-methyl-2-oxobutanoic acid => (R)-2,3-Dihydroxy-3-methylbutanoate. (R)-2,3-Dihydroxy-3-methylbutanoate + NADP+ <=> 3-Hydroxy-3-methyl-2-oxobutanoic acid + NADPH + H+ (R04440, EC 1.1.1.86). Catalysed by ketol-acid reductoisomerase: ilvC.
Alternative to steps 2-3: (S)-2-Acetolactate => (R)-2,3-Dihydroxy-3-methylbutanoate. (R)-2,3-Dihydroxy-3-methylbutanoate + NADP+ <=> (S)-2-Acetolactate + NADPH + H+ (R04439, EC 1.1.1.86). Catalysed by ketol-acid reductoisomerase: ilvC.
4) (R)-2,3-Dihydroxy-3-methylbutanoate => 3-Methyl-2-oxobutanoic acid. (R)-2,3-Dihydroxy-3-methylbutanoate <=> 3-Methyl-2-oxobutanoic acid + H2O (R04441, EC 4.2.1.9). Catalysed by dihydroxy-acid dehydratase: ilvD (KTJ90_00990).
5) 3-Methyl-2-oxobutanoic acid <=> L-Valine. L-Valine + 2-Oxoglutarate <=> 3-Methyl-2-oxobutanoic acid + L-Glutamate (R01214, EC 2.6.1.42). Catalysed by branched-chain amino acid aminotransferase: KTJ90_00985.
6) New starting compound: 2-Oxobutanoate => (S)-2-Aceto-2-hydroxybutanoate. Pyruvate + 2-Oxobutanoate <=> (S)-2-Aceto-2-hydroxybutanoate + CO2 (R08648, EC 2.2.1.6). Catalysed by acetolactate synthase I/III small subunit: ilvN; acetolactate synthase II small subunit: ilvM.
7) (S)-2-Aceto-2-hydroxybutanoate <=> (R)-3-Hydroxy-3-methyl-2-oxopentanoate (R05069, EC 1.1.1.86). Catalysed by ketol-acid reductoisomerase: ilvC.
8) (R)-3-Hydroxy-3-methyl-2-oxopentanoate => (R)-2,3-Dihydroxy-3-methylpentanoate. (R)-2,3-Dihydroxy-3-methylpentanoate + NADP+ <=> (R)-3-Hydroxy-3-methyl-2-oxopentanoate + NADPH + H+ (R05068, EC 1.1.1.86). Catalysed by ketol-acid reductoisomerase: ilvC.
9) (R)-2,3-Dihydroxy-3-methylpentanoate => (S)-3-Methyl-2-oxopentanoic acid. (R)-2,3-Dihydroxy-3-methylpentanoate <=> (S)-3-Methyl-2-oxopentanoic acid + H2O (R05070, EC 4.2.1.9). Catalysed by dihydroxy-acid dehydratase: ilvD.
10) (S)-3-Methyl-2-oxopentanoic acid <=> L-Isoleucine. L-Isoleucine + 2-Oxoglutarate <=> (S)-3-Methyl-2-oxopentanoic acid + L-Glutamate (R02199, EC 2.6.1.42). Catalysed by branched-chain amino acid aminotransferase: KTJ90_00985.

Reaction sequence 2 (genes listed for only part of it)
1) L-Aspartate => 4-Phospho-L-aspartate. ATP + L-Aspartate <=> ADP + 4-Phospho-L-aspartate (R00480, EC 2.7.2.4). Catalysed by aspartate kinase: lysC (KTJ90_17810); bifunctional aspartokinase / homoserine dehydrogenase 1: thrA (KTJ90_16125).
2) 4-Phospho-L-aspartate => L-Aspartate 4-semialdehyde. L-Aspartate 4-semialdehyde + Orthophosphate + NADP+ <=> 4-Phospho-L-aspartate + NADPH + H+ (R02291, EC 1.2.1.11). Catalysed by aspartate-semialdehyde dehydrogenase: asd (KTJ90_01630).
3) L-Aspartate 4-semialdehyde => L-Homoserine. L-Homoserine + NAD+ <=> L-Aspartate 4-semialdehyde + NADH + H+ (R01773, EC 1.1.1.3). Catalysed by bifunctional aspartokinase / homoserine dehydrogenase 1: thrA. Alternatively: L-Homoserine + NADP+ <=> L-Aspartate 4-semialdehyde + NADPH + H+ (R01775, EC 1.1.1.3). Catalysed by bifunctional aspartokinase / homoserine dehydrogenase 1: thrA.
4) L-Homoserine => O-Succinyl-L-homoserine. Succinyl-CoA + L-Homoserine <=> CoA + O-Succinyl-L-homoserine (R01777, EC 2.3.1.46). Catalysed by homoserine O-succinyltransferase/O-acetyltransferase: metA (KTJ90_17865).
5) O-Succinyl-L-homoserine => L-Cystathionine. O-Succinyl-L-homoserine + L-Cysteine <=> L-Cystathionine + Succinate (R03260, EC 2.5.1.48). Catalysed by cystathionine gamma-synthase: metB (KTJ90_00835).
6) From the product of step 3: L-Homoserine => O-Phospho-L-homoserine. ATP + L-Homoserine <=> ADP + O-Phospho-L-homoserine (R01771, EC 2.7.1.39). Catalysed by homoserine kinase: thrB (KTJ90_16120).
7) O-Phospho-L-homoserine => L-Cystathionine. Reaction R13363.
8) L-Cystathionine => L-Homocysteine. L-Cystathionine + H2O <=> L-Homocysteine + Ammonia + Pyruvate (R01286, EC 4.4.1.13). Catalysed by cysteine-S-conjugate beta-lyase: metC (KTJ90_03190); cysteine-S-conjugate beta-lyase: KTJ90_07890.
9) L-Homocysteine => L-Methionine. 5-Methyltetrahydrofolate + L-Homocysteine <=> Tetrahydrofolate + L-Methionine (R00946, EC 2.1.1.13). Catalysed by 5-methyltetrahydrofolate--homocysteine methyltransferase: metH (KTJ90_17840). Alternatively: 5-Methyltetrahydropteroyltri-L-glutamate + L-Homocysteine <=> Tetrahydropteroyltri-L-glutamate + L-Methionine (R04405, EC 2.1.1.14). Catalysed by 5-methyltetrahydropteroyltriglutamate--homocysteine methyltransferase: metE (KTJ90_18160).

Reaction sequence 3 (genes listed for only part of it)
1) L-Aspartate => 4-Phospho-L-aspartate. Reaction R00480 (lysC, thrA), as in step 1 of reaction sequence 2.
2) 4-Phospho-L-aspartate => L-Aspartate 4-semialdehyde. Reaction R02291 (asd), as in step 2 of reaction sequence 2.
3) L-Aspartate 4-semialdehyde => (2S,4S)-4-Hydroxy-2,3,4,5-tetrahydrodipicolinate. Reaction R10147.
4) (2S,4S)-4-Hydroxy-2,3,4,5-tetrahydrodipicolinate => 2,3,4,5-Tetrahydrodipicolinate. 2,3,4,5-Tetrahydrodipicolinate + NAD+ + H2O <=> (2S,4S)-4-Hydroxy-2,3,4,5-tetrahydrodipicolinate + NADH + H+ (R04198, EC 1.17.1.8). Catalysed by 4-hydroxy-tetrahydrodipicolinate reductase: dapB (KTJ90_16035). Alternatively: 2,3,4,5-Tetrahydrodipicolinate + NADP+ + H2O <=> (2S,4S)-4-Hydroxy-2,3,4,5-tetrahydrodipicolinate + NADPH + H+ (R04199, EC 1.17.1.8). Catalysed by 4-hydroxy-tetrahydrodipicolinate reductase: dapB.
5) 2,3,4,5-Tetrahydrodipicolinate => N-Succinyl-2-L-amino-6-oxoheptanedioate. Succinyl-CoA + 2,3,4,5-Tetrahydrodipicolinate + H2O <=> CoA + N-Succinyl-2-L-amino-6-oxoheptanedioate (R04365, EC 2.3.1.117). Catalysed by 2,3,4,5-tetrahydropyridine-2,6-dicarboxylate N-succinyltransferase: dapD (KTJ90_15455).
6) N-Succinyl-2-L-amino-6-oxoheptanedioate => N-Succinyl-LL-2,6-diaminoheptanedioate. N-Succinyl-LL-2,6-diaminoheptanedioate + 2-Oxoglutarate <=> N-Succinyl-2-L-amino-6-oxoheptanedioate + L-Glutamate (R04475, EC 2.6.1.17). Catalysed by N-succinyldiaminopimelate aminotransferase: dapC (KTJ90_19580).
7) N-Succinyl-LL-2,6-diaminoheptanedioate => LL-2,6-Diaminoheptanedioate. N-Succinyl-LL-2,6-diaminoheptanedioate + H2O <=> Succinate + LL-2,6-Diaminoheptanedioate (R02734, EC 3.5.1.18). Catalysed by succinyl-diaminopimelate desuccinylase: dapE (KTJ90_05280), KTJ90_16695.
8) LL-2,6-Diaminoheptanedioate <=> meso-2,6-Diaminoheptanedioate (R02735, EC 5.1.1.7). Catalysed by diaminopimelate epimerase: dapF (KTJ90_18260).
9) meso-2,6-Diaminoheptanedioate => L-Lysine. meso-2,6-Diaminoheptanedioate <=> L-Lysine + CO2 (R00451, EC 4.1.1.20). Catalysed by diaminopimelate decarboxylase: lysA (KTJ90_03835).

Reaction sequence 4
1) 5-Phospho-alpha-D-ribose 1-diphosphate => 1-(5-Phospho-D-ribosyl)-ATP. 1-(5-Phospho-D-ribosyl)-ATP + Diphosphate <=> ATP + 5-Phospho-alpha-D-ribose 1-diphosphate (R01071, EC 2.4.2.17). Catalysed by ATP phosphoribosyltransferase: hisG (KTJ90_06725).
2) 1-(5-Phospho-D-ribosyl)-ATP => Phosphoribosyl-AMP. 1-(5-Phospho-D-ribosyl)-ATP + H2O <=> Phosphoribosyl-AMP + Diphosphate (R04035, EC 3.6.1.31). Catalysed by phosphoribosyl-AMP cyclohydrolase / phosphoribosyl-ATP pyrophosphohydrolase: KTJ90_06690.
3) Phosphoribosyl-AMP => 5-(5-Phospho-D-ribosylaminoformimino)-1-(5-phosphoribosyl)-imidazole-4-carboxamide. Phosphoribosyl-AMP + H2O <=> 5-(5-Phospho-D-ribosylaminoformimino)-1-(5-phosphoribosyl)-imidazole-4-carboxamide (R04037, EC 3.5.4.19). Catalysed by phosphoribosyl-AMP cyclohydrolase / phosphoribosyl-ATP pyrophosphohydrolase: KTJ90_06690.
4) 5-(5-Phospho-D-ribosylaminoformimino)-1-(5-phosphoribosyl)-imidazole-4-carboxamide <=> N-(5'-Phospho-D-1'-ribulosylformimino)-5-amino-1-(5''-phospho-D-ribosyl)-4-imidazolecarboxamide (R04640, EC 5.3.1.16). Catalysed by phosphoribosylformimino-5-aminoimidazole carboxamide ribotide isomerase: hisA (KTJ90_06700).
5) N-(5'-Phospho-D-1'-ribulosylformimino)-5-amino-1-(5''-phospho-D-ribosyl)-4-imidazolecarboxamide => D-erythro-1-(Imidazol-4-yl)glycerol 3-phosphate. N-(5'-Phospho-D-1'-ribulosylformimino)-5-amino-1-(5''-phospho-D-ribosyl)-4-imidazolecarboxamide + L-Glutamine <=> D-erythro-1-(Imidazol-4-yl)glycerol 3-phosphate + 1-(5'-Phosphoribosyl)-5-amino-4-imidazolecarboxamide + L-Glutamate (R04558, EC 4.3.2.10). Catalysed by imidazole glycerol-phosphate synthase subunit HisF: hisF (KTJ90_06695); imidazole glycerol-phosphate synthase subunit HisH: hisH (KTJ90_06705).
6) D-erythro-1-(Imidazol-4-yl)glycerol 3-phosphate => 3-(Imidazol-4-yl)-2-oxopropyl phosphate. D-erythro-1-(Imidazol-4-yl)glycerol 3-phosphate <=> 3-(Imidazol-4-yl)-2-oxopropyl phosphate + H2O (R03457, EC 4.2.1.19). Catalysed by imidazoleglycerol-phosphate dehydratase / histidinol-phosphatase: hisB (KTJ90_06710).
7) 3-(Imidazol-4-yl)-2-oxopropyl phosphate => L-Histidinol phosphate. L-Histidinol phosphate + 2-Oxoglutarate <=> 3-(Imidazol-4-yl)-2-oxopropyl phosphate + L-Glutamate (R03243, EC 2.6.1.9). Catalysed by histidinol-phosphate aminotransferase: hisC (KTJ90_06715).
8) L-Histidinol phosphate => L-Histidinol. L-Histidinol phosphate + H2O <=> L-Histidinol + Orthophosphate (R03013, EC 3.1.3.15). Catalysed by imidazoleglycerol-phosphate dehydratase / histidinol-phosphatase: hisB.
9) L-Histidinol => L-Histidinal. L-Histidinol + NAD+ <=> L-Histidinal + NADH + H+ (R03012, EC 1.1.1.23). Catalysed by histidinol dehydrogenase: hisD (KTJ90_06720).
10) L-Histidinal => L-Histidine. L-Histidinal + H2O + NAD+ <=> L-Histidine + NADH + H+ (R01163, EC 1.1.1.23). Catalysed by histidinol dehydrogenase: hisD.

Reaction sequence 5
1) Phosphoenolpyruvate + D-Erythrose 4-phosphate => 2-Dehydro-3-deoxy-D-arabino-heptonate 7-phosphate. Phosphoenolpyruvate + D-Erythrose 4-phosphate + H2O <=> 2-Dehydro-3-deoxy-D-arabino-heptonate 7-phosphate + Orthophosphate (R01826, EC 2.5.1.54). Catalysed by 3-deoxy-7-phosphoheptulonate synthase: KTJ90_10720, aroG (KTJ90_13535).
2) 2-Dehydro-3-deoxy-D-arabino-heptonate 7-phosphate => 3-Dehydroquinate. 2-Dehydro-3-deoxy-D-arabino-heptonate 7-phosphate <=> 3-Dehydroquinate + Orthophosphate (R03083, EC 4.2.3.4). Catalysed by 3-dehydroquinate synthase: aroB (KTJ90_01850).
3) 3-Dehydroquinate => 3-Dehydroshikimate. 3-Dehydroquinate <=> 3-Dehydroshikimate + H2O (R03084, EC 4.2.1.10). Catalysed by 3-dehydroquinate dehydratase II: aroQ (KTJ90_02370).
4) 3-Dehydroshikimate => Shikimate. Shikimate + NADP+ <=> 3-Dehydroshikimate + NADPH + H+ (R02413, EC 1.1.1.25). Catalysed by shikimate dehydrogenase: aroE (KTJ90_02270).
5) Shikimate => Shikimate 3-phosphate. ATP + Shikimate <=> ADP + Shikimate 3-phosphate (R02412, EC 2.7.1.71). Catalysed by shikimate kinase: aroK (KTJ90_01845), aroL (KTJ90_14850).
6) Shikimate 3-phosphate => 5-O-(1-Carboxyvinyl)-3-phosphoshikimate. Phosphoenolpyruvate + Shikimate 3-phosphate <=> Orthophosphate + 5-O-(1-Carboxyvinyl)-3-phosphoshikimate (R03460, EC 2.5.1.19). Catalysed by 3-phosphoshikimate 1-carboxyvinyltransferase: aroA (KTJ90_12790).
7) 5-O-(1-Carboxyvinyl)-3-phosphoshikimate => Chorismate. 5-O-(1-Carboxyvinyl)-3-phosphoshikimate <=> Chorismate + Orthophosphate (R01714, EC 4.2.3.5). Catalysed by chorismate synthase: aroC (KTJ90_05735).

Reaction sequence 6
1) Glycerone phosphate <=> D-Glyceraldehyde 3-phosphate. D-Glyceraldehyde 3-phosphate <=> Glycerone phosphate (R01015, EC 5.3.1.1). Catalysed by triosephosphate isomerase (TIM): tpiA (KTJ90_00750).
2) D-Glyceraldehyde 3-phosphate <=> 3-Phospho-D-glyceroyl phosphate. D-Glyceraldehyde 3-phosphate + Orthophosphate + NAD+ <=> 3-Phospho-D-glyceroyl phosphate + NADH + H+ (R01061, EC 1.2.1.12). Catalysed by glyceraldehyde 3-phosphate dehydrogenase (phosphorylating): gapA (KTJ90_08745).
3) 3-Phospho-D-glyceroyl phosphate <=> 3-Phospho-D-glycerate. ATP + 3-Phospho-D-glycerate <=> ADP + 3-Phospho-D-glyceroyl phosphate (R01512, EC 2.7.2.3). Catalysed by phosphoglycerate kinase: pgk (KTJ90_03665).
4) 3-Phospho-D-glycerate <=> 2-Phospho-D-glycerate. 2-Phospho-D-glycerate <=> 3-Phospho-D-glycerate (R01518, EC 5.4.2.11). Catalysed by 2,3-bisphosphoglycerate-dependent phosphoglycerate mutase: gpmA (KTJ90_13530); 2,3-bisphosphoglycerate-dependent phosphoglycerate mutase: gpmB (KTJ90_16155).
5) 2-Phospho-D-glycerate <=> Phosphoenolpyruvate. 2-Phospho-D-glycerate <=> Phosphoenolpyruvate + H2O (R00658, EC 4.2.1.11). Catalysed by enolase 1/2/3: eno (KTJ90_04110).
6) Phosphoenolpyruvate => Pyruvate. ATP + Pyruvate <=> ADP + Phosphoenolpyruvate (R00200, EC 2.7.1.40). Catalysed by pyruvate kinase: pyk (KTJ90_07995), pykF (KTJ90_10645).

Reaction sequence 7
1) D-Fructose 6-phosphate + D-Glyceraldehyde 3-phosphate <=> D-Erythrose 4-phosphate + D-Xylulose 5-phosphate (R01067, EC 2.2.1.1). Catalysed by transketolase: tkt (KTJ90_05330).
2) D-Erythrose 4-phosphate + D-Fructose 6-phosphate <=> Sedoheptulose 7-phosphate + D-Glyceraldehyde 3-phosphate. Sedoheptulose 7-phosphate + D-Glyceraldehyde 3-phosphate <=> D-Erythrose 4-phosphate + D-Fructose 6-phosphate (R08575, EC 2.2.1.2). Catalysed by transaldolase: tal (KTJ90_05335), tal (KTJ90_16105).
3) Sedoheptulose 7-phosphate + D-Glyceraldehyde 3-phosphate <=> D-Ribose 5-phosphate + D-Xylulose 5-phosphate (R01641, EC 2.2.1.1). Catalysed by transketolase: tkt.
4) D-Xylulose 5-phosphate <=> D-Ribulose 5-phosphate. D-Ribulose 5-phosphate <=> D-Xylulose 5-phosphate (R01529, EC 5.1.3.1). Catalysed by ribulose-phosphate 3-epimerase: rpe (KTJ90_01865).
5) D-Ribulose 5-phosphate <=> D-Ribose 5-phosphate. D-Ribose 5-phosphate <=> D-Ribulose 5-phosphate (R01056, EC 5.3.1.6). Catalysed by ribose 5-phosphate isomerase A: rpiA (KTJ90_03695).

Reaction sequence 8 (genes listed for only part of it)
1) Chorismate => Anthranilate. Reaction R00985 or R00986.
2) Anthranilate => N-(5-Phospho-D-ribosyl)anthranilate. N-(5-Phospho-D-ribosyl)anthranilate + Diphosphate <=> Anthranilate + 5-Phospho-alpha-D-ribose 1-diphosphate (R01073, EC 2.4.2.18). Catalysed by anthranilate phosphoribosyltransferase: trpD (KTJ90_08985).
3) N-(5-Phospho-D-ribosyl)anthranilate <=> 1-(2-Carboxyphenylamino)-1-deoxy-D-ribulose 5-phosphate (R03509, EC 5.3.1.24). Catalysed by indole-3-glycerol phosphate synthase / phosphoribosylanthranilate isomerase: trpCF (KTJ90_08980).
4) 1-(2-Carboxyphenylamino)-1-deoxy-D-ribulose 5-phosphate => Indoleglycerol phosphate. 1-(2-Carboxyphenylamino)-1-deoxy-D-ribulose 5-phosphate <=> Indoleglycerol phosphate + CO2 + H2O (R03508, EC 4.1.1.48). Catalysed by indole-3-glycerol phosphate synthase / phosphoribosylanthranilate isomerase: trpCF.
5) Indoleglycerol phosphate => L-Tryptophan. L-Serine + Indoleglycerol phosphate <=> L-Tryptophan + D-Glyceraldehyde 3-phosphate + H2O (R02722, EC 4.2.1.20). Catalysed by tryptophan synthase alpha chain: trpA (KTJ90_08970); tryptophan synthase beta chain: trpB (KTJ90_08975).

Reaction sequence 9 (genes listed for only part of it)
1) L-Glutamate => N-Acetyl-L-glutamate. Acetyl-CoA + L-Glutamate <=> CoA + N-Acetyl-L-glutamate (R00259, EC 2.3.1.1). Catalysed by amino-acid N-acetyltransferase: argA (KTJ90_03950).
2) N-Acetyl-L-glutamate => N-Acetyl-L-glutamate 5-phosphate. ATP + N-Acetyl-L-glutamate <=> ADP + N-Acetyl-L-glutamate 5-phosphate (R02649, EC 2.7.2.8). Catalysed by acetylglutamate kinase: argB (KTJ90_00865).
3) N-Acetyl-L-glutamate 5-phosphate => N-Acetyl-L-glutamate 5-semialdehyde. N-Acetyl-L-glutamate 5-semialdehyde + Orthophosphate + NADP+ <=> N-Acetyl-L-glutamate 5-phosphate + NADPH + H+ (R03443, EC 1.2.1.38). Catalysed by N-acetyl-gamma-glutamyl-phosphate reductase: argC (KTJ90_00860).
4) N-Acetyl-L-glutamate 5-semialdehyde => N-Acetylornithine. Reaction R02283.
5) N-Acetylornithine => L-Ornithine. N-Acetylornithine + H2O <=> Acetate + L-Ornithine (R00669, EC 3.5.1.16). Catalysed by acetylornithine deacetylase: argE (KTJ90_00855).

Reaction sequence 10
1) 3-Phospho-D-glycerate <=> 3-Phosphonooxypyruvate. 3-Phospho-D-glycerate + NAD+ <=> 3-Phosphonooxypyruvate + NADH + H+ (R01513, EC 1.1.1.95). Catalysed by D-3-phosphoglycerate dehydrogenase / 2-oxoglutarate reductase: serA (KTJ90_03700), KTJ90_19960.
2) 3-Phosphonooxypyruvate <=> O-Phospho-L-serine. O-Phospho-L-serine + 2-Oxoglutarate <=> 3-Phosphonooxypyruvate + L-Glutamate (R04173, EC 2.6.1.52). Catalysed by phosphoserine aminotransferase: serC (KTJ90_12795).
3) O-Phospho-L-serine => L-Serine. O-Phospho-L-serine + H2O <=> L-Serine + Orthophosphate (R00582, EC 3.1.3.3). Catalysed by phosphoserine phosphatase: serB (KTJ90_16260).

Reaction sequence 11
1) Chorismate <=> Prephenate (R01715, EC 5.4.99.5). Catalysed by chorismate mutase / prephenate dehydratase: pheA (KTJ90_04385); chorismate mutase / prephenate dehydrogenase: tyrA (KTJ90_04380).
2) Prephenate => Phenylpyruvate. Prephenate <=> Phenylpyruvate + H2O + CO2 (R01373, EC 4.2.1.51). Catalysed by chorismate mutase / prephenate dehydratase: pheA.
3) Phenylpyruvate => L-Phenylalanine. L-Phenylalanine + 2-Oxoglutarate <=> Phenylpyruvate + L-Glutamate (R00694, EC 2.6.1.1, 2.6.1.57, 2.6.1.9). Catalysed by aspartate aminotransferase: KTJ90_12695; histidinol-phosphate aminotransferase: hisC; aromatic-amino-acid transaminase: KTJ90_17685.

Reaction sequence 12
1) Chorismate => Prephenate. Reaction R01715 (pheA, tyrA), as in step 1 of reaction sequence 11.
2) Prephenate => 3-(4-Hydroxyphenyl)pyruvate. Prephenate + NAD+ <=> 3-(4-Hydroxyphenyl)pyruvate + CO2 + NADH + H+ (R01728, EC 1.3.1.12). Catalysed by chorismate mutase / prephenate dehydrogenase: tyrA.
3) 3-(4-Hydroxyphenyl)pyruvate => L-Tyrosine. L-Tyrosine + 2-Oxoglutarate <=> 3-(4-Hydroxyphenyl)pyruvate + L-Glutamate (R00734, EC 2.6.1.1, 2.6.1.57, 2.6.1.9). Catalysed by aspartate aminotransferase: KTJ90_12695; histidinol-phosphate aminotransferase: hisC; aromatic-amino-acid transaminase: KTJ90_17685.

Reaction sequence 13
1) L-Glutamate => L-Glutamyl 5-phosphate. ATP + L-Glutamate <=> ADP + L-Glutamyl 5-phosphate (R00239, EC 2.7.2.11). Catalysed by glutamate 5-kinase: proB (KTJ90_15040).
2) L-Glutamyl 5-phosphate => L-Glutamate 5-semialdehyde. L-Glutamate 5-semialdehyde + Orthophosphate + NADP+ <=> L-Glutamyl 5-phosphate + NADPH + H+ (R03313, EC 1.2.1.41). Catalysed by glutamate-5-semialdehyde dehydrogenase: proA (KTJ90_15035).
3) L-Glutamate 5-semialdehyde => (S)-1-Pyrroline-5-carboxylate. L-Glutamate 5-semialdehyde <=> (S)-1-Pyrroline-5-carboxylate + H2O (R03314). Non-enzymatic.
4) (S)-1-Pyrroline-5-carboxylate => L-Proline. L-Proline + NADP+ <=> (S)-1-Pyrroline-5-carboxylate + NADPH + H+ (R01251, EC 1.5.1.2). Catalysed by pyrroline-5-carboxylate reductase: proC (KTJ90_14865).

Reaction sequence 14
1) L-Serine => O-Acetyl-L-serine. L-Serine + Acetyl-CoA <=> O-Acetyl-L-serine + CoA (R00586, EC 2.3.1.30). Catalysed by serine O-acetyltransferase: cysE (KTJ90_00700).
2) O-Acetyl-L-serine + Hydrogen sulfide => L-Cysteine. O-Acetyl-L-serine + Hydrogen sulfide <=> L-Cysteine + Acetate (R00897, EC 2.5.1.47). Catalysed by cysteine synthase: cysK (KTJ90_05420).

Reaction sequence 15 (genes listed for only part of it)
1) Oxaloacetate + Acetyl-CoA => Citrate. Reaction R00351.
2) Citrate => Isocitrate. Citrate <=> cis-Aconitate + H2O (R01325, EC 4.2.1.3). Catalysed by aconitate hydratase 2 / 2-methylisocitrate dehydratase: acnB (KTJ90_15680); aconitate hydratase A / 2-methylisocitrate dehydratase: acnA (KTJ90_09055). Then: Isocitrate <=> cis-Aconitate + H2O (R01900, EC 4.2.1.3). Catalysed by aconitate hydratase 2 / 2-methylisocitrate dehydratase: acnB; aconitate hydratase A / 2-methylisocitrate dehydratase: acnA. Alternatively: Citrate <=> Isocitrate (R01324, EC 4.2.1.3). Catalysed by aconitate hydratase 2 / 2-methylisocitrate dehydratase: acnB; aconitate hydratase A / 2-methylisocitrate dehydratase: acnA.
3) Isocitrate => 2-Oxoglutarate. Isocitrate + NADP+ <=> Oxalosuccinate + NADPH + H+ (R01899, EC 1.1.1.42). Catalysed by isocitrate dehydrogenase: icd (KTJ90_11830). Then: Oxalosuccinate <=> 2-Oxoglutarate + CO2 (R00268, EC 1.1.1.42). Catalysed by isocitrate dehydrogenase: icd. Alternatively: Isocitrate + NADP+ <=> 2-Oxoglutarate + CO2 + NADPH + H+ (R00267, EC 1.1.1.42). Catalysed by isocitrate dehydrogenase: icd.

Reaction sequence 16 (genes listed for only part of it)
1) Pyruvate => (R)-2-Methylmalate. Reaction R07399.
2) (R)-2-Methylmalate => 2-Methylmaleate. (R)-2-Methylmalate <=> 2-Methylmaleate + H2O (R03896, EC 4.2.1.35). Catalysed by 3-isopropylmalate/(R)-2-methylmalate dehydratase large subunit: leuC (KTJ90_15920); 3-isopropylmalate/(R)-2-methylmalate dehydratase small subunit: leuD (KTJ90_15925).
3) 2-Methylmaleate => D-erythro-3-Methylmalate. 2-Methylmaleate + H2O <=> D-erythro-3-Methylmalate (R03898, EC 4.2.1.35). Catalysed by 3-isopropylmalate/(R)-2-methylmalate dehydratase large subunit: leuC; 3-isopropylmalate/(R)-2-methylmalate dehydratase small subunit: leuD.
4) D-erythro-3-Methylmalate => 2-Oxobutanoate. 2-Oxobutanoate + CO2 + NADH + H+ <=> D-erythro-3-Methylmalate + NAD+ (R00994, EC 1.1.1.85). Catalysed by 3-isopropylmalate dehydrogenase: leuB (KTJ90_15915).

Reaction sequence 17 (genes listed for only part of it)
1) L-Methionine => S-Adenosyl-L-methionine. Orthophosphate + Diphosphate + S-Adenosyl-L-methionine <=> ATP + L-Methionine + H2O (R00177, EC 2.5.1.6). Catalysed by S-adenosylmethionine synthetase: metK (KTJ90_03630).
2) S-Adenosyl-L-methionine => S-Adenosyl-L-homocysteine. Reaction R10404.
3) S-Adenosyl-L-homocysteine => S-Ribosyl-L-homocysteine. S-Adenosyl-L-homocysteine + H2O <=> S-Ribosyl-L-homocysteine + Adenine (R00194, EC 3.2.2.9). Catalysed by adenosylhomocysteine nucleosidase: mtnN (KTJ90_15480).
4) S-Ribosyl-L-homocysteine => L-Homocysteine. S-Ribosyl-L-homocysteine <=> (S)-4,5-Dihydroxypentane-2,3-dione + L-Homocysteine (R01291, EC 4.4.1.21). Catalysed by S-ribosylhomocysteine lyase: luxS (KTJ90_04330).
5) L-Homocysteine => L-Cystathionine. Reaction R10305.
6) L-Cystathionine => L-Cysteine. Reaction R01001.

Reaction sequence 18 (genes listed for only part of it)
1) D-Ribulose 5-phosphate + Formaldehyde <=> D-arabino-Hex-3-ulose 6-phosphate. Reaction R05338.
2) D-arabino-Hex-3-ulose 6-phosphate <=> D-Fructose 6-phosphate. Reaction R05339.
3) D-Fructose 6-phosphate <=> D-Fructose 1,6-bisphosphate. ATP + D-Fructose 6-phosphate <=> ADP + D-Fructose 1,6-bisphosphate (R00756, EC 2.7.1.11). Catalysed by 6-phosphofructokinase 1: pfkA (KTJ90_00735), KTJ90_09995.
4) D-Fructose 1,6-bisphosphate <=> D-Glyceraldehyde 3-phosphate. D-Fructose 1,6-bisphosphate <=> Glycerone phosphate + D-Glyceraldehyde 3-phosphate (R01068, EC 4.1.2.13). Catalysed by fructose-bisphosphate aldolase, class II: fbaA (KTJ90_03670), KTJ90_09980, KTJ90_16455.

Reaction sequence 19 (genes listed for only part of it)
1) Carbamoyl phosphate + L-Ornithine => L-Citrulline. Carbamoyl phosphate + L-Ornithine <=> Orthophosphate + L-Citrulline (R01398, EC 2.1.3.3). Catalysed by ornithine carbamoyltransferase: argF (KTJ90_16745), argF (KTJ90_16760).
2) L-Citrulline + L-Aspartate => N-(L-Arginino)succinate. Reaction R01954.
3) N-(L-Arginino)succinate => L-Arginine + Fumarate. N-(L-Arginino)succinate <=> Fumarate + L-Arginine (R01086, EC 4.3.2.1). Catalysed by argininosuccinate lyase: argH (KTJ90_00875).

Further reactions
N-Acetyl-L-citrulline => L-Citrulline. N-Acetyl-L-citrulline + H2O <=> Acetate + L-Citrulline (R09107, EC 3.5.1.16). Catalysed by acetylornithine deacetylase: argE.
L-Threonine => 2-Oxobutanoate. L-Threonine <=> 2-Oxobutanoate + Ammonia (R00996, EC 4.3.1.19). Catalysed by threonine dehydratase: ilvA (KTJ90_00995).
O-Phospho-L-homoserine => L-Threonine. O-Phospho-L-homoserine + H2O <=> L-Threonine + Orthophosphate (R01466, EC 4.2.3.1). Catalysed by threonine synthase: thrC (KTJ90_16115).
Prephenate => L-Arogenate. Oxaloacetate + L-Arogenate <=> L-Aspartate + Prephenate (R01731, EC 2.6.1.57). Catalysed by aromatic-amino-acid transaminase: KTJ90_17685.
L-Arogenate => L-Phenylalanine. L-Arogenate <=> L-Phenylalanine + H2O + CO2 (R00691, EC 4.2.1.51). Catalysed by chorismate mutase / prephenate dehydratase: pheA.
D-Ribose 5-phosphate => 5-Phospho-alpha-D-ribose 1-diphosphate. ATP + D-Ribose 5-phosphate <=> AMP + 5-Phospho-alpha-D-ribose 1-diphosphate (R01049, EC 2.7.6.1). Catalysed by ribose-phosphate pyrophosphokinase: prs (KTJ90_11095).
L-Aspartate 4-semialdehyde => L-2,4-Diaminobutanoate. L-Glutamate + L-Aspartate 4-semialdehyde <=> 2-Oxoglutarate + L-2,4-Diaminobutanoate (R06977, EC 2.6.1.76). Catalysed by diaminobutyrate-2-oxoglutarate transaminase: KTJ90_20630.
3-Methyl-2-oxobutanoic acid => alpha-Isopropylmalate. alpha-Isopropylmalate + CoA <=> Acetyl-CoA + 3-Methyl-2-oxobutanoic acid + H2O (R01213, EC 2.3.3.13). Catalysed by 2-isopropylmalate synthase: leuA (KTJ90_10040), leuA (KTJ90_15910).
alpha-Isopropylmalate => (2R,3S)-3-Isopropylmalate. (2R,3S)-3-Isopropylmalate <=> alpha-Isopropylmalate (R10170, EC 4.2.1.33). Catalysed by 3-isopropylmalate/(R)-2-methylmalate dehydratase large subunit: leuC; 3-isopropylmalate/(R)-2-methylmalate dehydratase small subunit: leuD.
(2R,3S)-3-Isopropylmalate => 4-Methyl-2-oxopentanoate. (2R,3S)-3-Isopropylmalate + NAD+ <=> 4-Methyl-2-oxopentanoate + CO2 + NADH + H+ (R10052, EC 1.1.1.85). Catalysed by 3-isopropylmalate dehydrogenase: leuB.
L-Aspartate <=> Oxaloacetate. L-Aspartate + 2-Oxoglutarate <=> Oxaloacetate + L-Glutamate (R00355, EC 2.6.1.1). Catalysed by aspartate aminotransferase: KTJ90_12695.
L-Aspartate => L-Asparagine. ATP + L-Aspartate + L-Glutamine + H2O <=> AMP + Diphosphate + L-Asparagine + L-Glutamate (R00578, EC 6.3.5.4). Catalysed by asparagine synthase (glutamine-hydrolysing): asnB (KTJ90_13825).
L-Glutamate => L-Glutamine. ATP + L-Glutamate + Ammonia <=> ADP + Orthophosphate + L-Glutamine (R00253, EC 6.3.1.2). Catalysed by glutamine synthetase: glnA (KTJ90_00435).
L-Glutamine => L-Glutamate. 2 L-Glutamate + NADP+ <=> L-Glutamine + 2-Oxoglutarate + NADPH + H+ (R00114, EC 1.4.1.13). Catalysed by glutamate synthase (NADPH) large chain: KTJ90_17135.
L-Threonine <=> Glycine. L-Threonine <=> Glycine + Acetaldehyde (R00751, EC 4.1.2.48). Catalysed by threonine aldolase: ltaE (KTJ90_12905).
L-Serine => Pyruvate. L-Serine <=> Pyruvate + Ammonia (R00220, EC 4.3.1.19). Catalysed by threonine dehydratase: ilvA.
2-Oxoglutarate <=> L-Glutamate. L-Alanine + 2-Oxoglutarate <=> Pyruvate + L-Glutamate (R00258, EC 2.6.1.2). Catalysed by alanine-synthesizing transaminase: KTJ90_05940.
(S)-1-Pyrroline-5-carboxylate => L-Proline. L-Proline + NAD+ <=> (S)-1-Pyrroline-5-carboxylate + NADH + H+ (R01248, EC 1.5.1.2). Catalysed by pyrroline-5-carboxylate reductase: proC.
O-Phospho-L-serine => L-Cysteine. O-Phospho-L-serine + Hydrogen sulfide <=> L-Cysteine + Orthophosphate (R07274, EC 2.5.1.47). Catalysed by cysteine synthase: cysK.
O-Acetyl-L-serine => S-Sulfo-L-cysteine. O-Acetyl-L-serine + Thiosulfate <=> S-Sulfo-L-cysteine + Acetate (R03132, EC 2.5.1.144). Catalysed by S-sulfo-L-cysteine synthase (O-acetyl-L-serine-dependent): cysM (KTJ90_05385).
L-Histidinol => L-Histidine. L-Histidinol + 2 NAD+ + H2O <=> L-Histidine + 2 NADH + 2 H+ (R01158, EC 1.1.1.23). Catalysed by histidinol dehydrogenase: hisD.
L-Leucine <=> 4-Methyl-2-oxopentanoate. L-Leucine + 2-Oxoglutarate <=> 4-Methyl-2-oxopentanoate + L-Glutamate (R01090, EC 2.6.1.42). Catalysed by branched-chain amino acid aminotransferase: KTJ90_00985.

Name of this pathway: Biosynthesis of amino acids - Pantoea jilinensis
KEGG pathway pji01230
Class: Pathway map

This map presents a modular architecture of the biosynthesis pathways of twenty amino acids, which may be viewed as consisting of the core part and its extensions. The core part is the KEGG module for conversion of three-carbon compounds from glyceraldehyde-3P to pyruvate, together with the pathways around serine and glycine. This KEGG module is the most conserved one in the KEGG MODULE database and is found in almost all the completely sequenced genomes. The extensions are the pathways containing the reaction modules RM001, RM033, RM032, and RM002 for biosynthesis of branched-chain amino acids (left) and basic amino acids (bottom), and the pathways for biosynthesis of histidine and aromatic amino acids (top right). It is interesting to note that the so-called essential amino acids that cannot be synthesized in human and other organisms generally appear in these extensions. Furthermore, the bottom extension of basic amino acids appears to be most divergent containing multiple pathways for lysine biosynthesis and multiple gene sets for arginine biosynthesis.

Modules complete in this genome
Valine/isoleucine biosynthesis, pyruvate => valine / 2-oxobutanoate => isoleucine (M00019)
Serine biosynthesis, glycerate-3P => serine (M00020)
Cysteine biosynthesis, serine => cysteine (M00021)
Shikimate pathway, phosphoenolpyruvate + erythrose-4P => chorismate (M00022)
Tryptophan biosynthesis, chorismate => tryptophan (M00023)
Phenylalanine biosynthesis, chorismate => phenylpyruvate => phenylalanine (M00024)
Tyrosine biosynthesis, chorismate => HPP => tyrosine (M00025)
Histidine biosynthesis, PRPP => histidine (M00026)
Ornithine biosynthesis, glutamate => ornithine (M00028)
Citrate cycle, first carbon oxidation, oxaloacetate => 2-oxoglutarate (M00010)
Glycolysis, core module involving three-carbon compounds (M00002)
PRPP biosynthesis, ribose-5P => PRPP (M00005)
Pentose phosphate pathway, non-oxidative phase, fructose-6P => ribose-5P (M00007)
Proline biosynthesis, glutamate => proline (M00015)
Lysine biosynthesis, succinyl-DAP pathway, aspartate => lysine (M00016)
Methionine biosynthesis, aspartate => homoserine => methionine (M00017)
Threonine biosynthesis, aspartate => homoserine => threonine (M00018)
Isoleucine biosynthesis, threonine => 2-oxobutanoate => isoleucine (M00570)
Leucine biosynthesis, 2-oxoisovalerate => 2-oxoisocaproate (M00432)
